Synthesis and degradation of ketone bodies in Burkholderia multivorans
Subsystem of 87883.148 (emmamglass/ProbioticsAndWomensHealth), a genome-scale metabolic model of Burkholderia multivorans. It holds 4 reactions and 10 genes.
The model file names no subsystems; reactions are grouped by the subsystem or pathway that their identifiers have in BiGG, VMH, KEGG or MetaCyc, so a group may be only a fragment of its pathway.
Identifiers like bmk:DM80_4525 are KEGG genes, often of other species, which seem to stand in for this genome's matching genes.

1. 3-Hydroxybutanoate:Nad+ Oxidoreductase, Glyoxysome, EC 1.1.1.30
   (R)-3-Hydroxybutanoate + NAD ⇌ NADH + H+ + Acetoacetate  (cytosol)
   Genes: bmk:DM80_4525 or fha:CDV26_10570 or bmul:NP80_2327 or hoe:IMCC20628_01396

2. Succinyl-Coa:Acetoacetate Coa-Transferase, EC 2.8.3.5
   Acetoacetate + Succinyl-CoA ⇌ Succinate + Acetoacetyl-CoA  (cytosol)
   Genes: bfv:C628_06315 or bmj:BMULJ_01455 or bmj:BMULJ_01456

3. Acetoacetate Carboxy-Lyase (Acetone-Forming), EC 4.1.1.4
   H+ + Acetoacetate → Acetone + CO2  (cytosol)
   Genes: bmu:Bmul_5311

4. Hydroxymethylglutaryl Coenzyme A Lyase, EC 4.1.3.4
   HMG-CoA → Acetyl-CoA + Acetoacetate  (cytosol)
   Genes: bmj:BMULJ_00279 or bmul:NP80_1778